Pinene, camphor and geraniol degradation - Methylobacterium sp. AMS5
KEGG pathway meta00907
Organism: Methylobacterium sp. AMS5 (Prokaryotes > Bacteria > Alphaproteobacteria > Methylobacterium)
Genes are placed on KEGG's reference pathway by orthology. The organism may not use every step.
Class: Metabolism > Metabolism of terpenoids and polyketides

## Reactions
- (2E)-5-Methylhexa-2,4-dienoyl-CoA => 3-Hydroxy-5-methylhex-4-enoyl-CoA. (2E)-5-Methylhexa-2,4-dienoyl-CoA + H2O <=> 3-Hydroxy-5-methylhex-4-enoyl-CoA (R08093, EC 4.2.1.17). Catalysed by 3-hydroxyacyl-CoA dehydrogenase / enoyl-CoA hydratase / 3-hydroxybutyryl-CoA epimerase: Y590_15830, Y590_22170.
- 3-Hydroxy-5-methylhex-4-enoyl-CoA => 5-Methyl-3-oxo-4-hexenoyl-CoA. 3-Hydroxy-5-methylhex-4-enoyl-CoA + NAD+ <=> 5-Methyl-3-oxo-4-hexenoyl-CoA + NADH + H+ (R08094, EC 1.1.1.35). Catalysed by 3-hydroxyacyl-CoA dehydrogenase / enoyl-CoA hydratase / 3-hydroxybutyryl-CoA epimerase: Y590_15830, Y590_22170.
- cis-2-Methyl-5-isopropylhexa-2,5-dienoyl-CoA => 3-Hydroxy-2,6-dimethyl-5-methylene-heptanoyl-CoA. cis-2-Methyl-5-isopropylhexa-2,5-dienoyl-CoA + H2O <=> 3-Hydroxy-2,6-dimethyl-5-methylene-heptanoyl-CoA (R06411, EC 4.2.1.17). Catalysed by 3-hydroxyacyl-CoA dehydrogenase / enoyl-CoA hydratase / 3-hydroxybutyryl-CoA epimerase: Y590_15830, Y590_22170.
- trans-2-Methyl-5-isopropylhexa-2,5-dienoyl-CoA => 3-Hydroxy-2,6-dimethyl-5-methylene-heptanoyl-CoA. trans-2-Methyl-5-isopropylhexa-2,5-dienoyl-CoA + H2O <=> 3-Hydroxy-2,6-dimethyl-5-methylene-heptanoyl-CoA (R06412, EC 4.2.1.17). Catalysed by 3-hydroxyacyl-CoA dehydrogenase / enoyl-CoA hydratase / 3-hydroxybutyryl-CoA epimerase: Y590_15830, Y590_22170.
- Links (R)-(+)-Citronellal and Citronellate. (R)-(+)-Citronellal + NAD+ + H2O <=> Citronellate + NADH + H+ (R08087, EC 1.2.1.-). Catalysed by citronellol/citronellal dehydrogenase: Y590_17860.
- Links (S)-(-)-Citronellal and Citronellate. (S)-(-)-Citronellal + NAD+ + H2O <=> Citronellate + NADH + H+ (R08096, EC 1.2.1.-). Catalysed by citronellol/citronellal dehydrogenase: Y590_17860.
- Links beta-Citronellol and (R)-(+)-Citronellal. beta-Citronellol + NAD+ <=> (R)-(+)-Citronellal + NADH + H+ (R10125, EC 1.1.1.-). Catalysed by citronellol/citronellal dehydrogenase: Y590_17860.
- Links (-)-Citronellol and (S)-(-)-Citronellal. (-)-Citronellol + NAD+ <=> (S)-(-)-Citronellal + NADH + H+ (R10126, EC 1.1.1.-). Catalysed by citronellol/citronellal dehydrogenase: Y590_17860.
